Nitrotoluene degradation in Enterococcus faecium Aus0085
Subsystem of 1305849.3 (emmamglass/PATHGENN), a genome-scale metabolic model of Enterococcus faecium Aus0085. It holds 3 reactions and 1 gene.
The model file names no subsystems; reactions are grouped by the subsystem or pathway that their identifiers have in BiGG, VMH, KEGG or MetaCyc, so a group may be only a fragment of its pathway.
Identifiers like aber:BSR55_11450 are KEGG genes, often of other species, which seem to stand in for this genome's matching genes.

reaction | equation | compartment | EC | gene rule | PMID
rxn07804_c: rxn07804 | Trinitrotoluene + 2 NADPH + 2 H+ ⇌ 4-Hydroxylamino-2,6-dinitrotoluene + H2O + 2 NADP | cytosol | 1.-.-.- | aber:BSR55_11450 | -
rxn07807_c: rxn07807 | 2 NADH + 2 H+ + Trinitrotoluene ⇌ H2O + 2 NAD + 4-Hydroxylamino-2,6-dinitrotoluene | cytosol | 1.-.-.- | aber:BSR55_11450 | -
rxn07832_c: rxn07832 | 2 NADH + 2 H+ + Trinitrotoluene ⇌ 2-Hydroxylamino-4,6-dinitrotoluene + H2O + 2 NAD | cytosol | 1.-.-.- | aber:BSR55_11450 | -